AGORA2 Escherichia coli KTE178: Transport, periplasmatic (part 2 of 6)
Organism: Escherichia coli KTE178
1130 reactions.

- 2-Oxoglutarate [extracellular space] ⇌ 2-Oxoglutarate [periplasm]. 2-Oxoglutarate diffusion extracellular to periplasm, no gene assigned.
- 2-Oxoglutarate [periplasm] + H+ [periplasm] ⇌ 2-Oxoglutarate [cytosol] + H+ [cytosol]. 2-oxoglutarate reversible transport via symport, periplasmatic, no gene assigned.
- L-alanyl-L-aspartate [extracellular space] ⇌ L-alanyl-L-aspartate [periplasm]. L-alanyl-L-aspartate diffusion extracellular to periplasm, no gene assigned.
- L-alanyl-L-aspartate [periplasm] + ATP [cytosol] + H2O [cytosol] → ADP [cytosol] + L-alanyl-L-aspartate [cytosol] + H+ [cytosol] + phosphate [cytosol]. L-alanyl-L-aspartate transport via ABC system, periplasmatic, no gene assigned.
- L-alanyl-L-glutamine [extracellular space] ⇌ L-alanyl-L-glutamine [periplasm]. L-alanyl-L-glutamine diffusion extracellular to periplasm, no gene assigned.
- L-alanyl-L-glutamine [periplasm] + ATP [cytosol] + H2O [cytosol] → ADP [cytosol] + L-alanyl-L-glutamine [cytosol] + H+ [cytosol] + phosphate [cytosol]. L-alanyl-L-glutamine transport via ABC system, periplasmatic, no gene assigned.
- L-alanyl-L-glutamate [extracellular space] ⇌ L-alanyl-L-glutamate [periplasm]. L-alanyl-L-glutamate diffusion extracellular to periplasm, no gene assigned.
- L-alanyl-L-glutamate [periplasm] + ATP [cytosol] + H2O [cytosol] → ADP [cytosol] + L-alanyl-L-glutamate [cytosol] + H+ [cytosol] + phosphate [cytosol]. L-alanyl-L-glutamate transport via ABC system, periplasmatic, no gene assigned.
- L-alanylglycine [extracellular space] ⇌ L-alanylglycine [periplasm]. L-alanylglycine diffusion extracellular to periplasm, no gene assigned.
- L-alanylglycine [periplasm] + ATP [cytosol] + H2O [cytosol] → ADP [cytosol] + L-alanylglycine [cytosol] + H+ [cytosol] + phosphate [cytosol]. L-alanylglycine transport via ABC system, periplasmatic, no gene assigned.
- L-alanyl-L-histidine [extracellular space] ⇌ L-alanyl-L-histidine [periplasm]. L-alanyl-L-histidine diffusion extracellular to periplasm, no gene assigned.
- L-alanyl-L-histidine [periplasm] + ATP [cytosol] + H2O [cytosol] → ADP [cytosol] + L-alanyl-L-histidine [cytosol] + H+ [cytosol] + phosphate [cytosol]. L-alanyl-L-histidine transport via ABC system, periplasmatic, no gene assigned.
- L-alanyl-L-leucine [extracellular space] ⇌ L-alanyl-L-leucine [periplasm]. L-alanyl-L-leucine diffusion extracellular to periplasm, no gene assigned.
- L-alanyl-L-leucine [periplasm] + ATP [cytosol] + H2O [cytosol] → ADP [cytosol] + L-alanyl-L-leucine [cytosol] + H+ [cytosol] + phosphate [cytosol]. L-alanyl-L-leucine transport via ABC system, periplasmatic, no gene assigned.
- L-alanyl-L-threonine [extracellular space] ⇌ L-alanyl-L-threonine [periplasm]. L-alanyl-L-threonine diffusion extracellular to periplasm, no gene assigned.
- L-alanyl-L-threonine [periplasm] + ATP [cytosol] + H2O [cytosol] → ADP [cytosol] + L-alanyl-L-threonine [cytosol] + H+ [cytosol] + phosphate [cytosol]. L-alanyl-L-threonine transport via ABC system, periplasmatic, no gene assigned.
- D-alanine [extracellular space] ⇌ D-alanine [periplasm]. D-alanine diffusion extracellular to periplasm, no gene assigned.
- D-alanine [periplasm] + H+ [periplasm] ⇌ D-alanine [cytosol] + H+ [cytosol]. D-Alanine Transport via Proton Symport, periplasmatic, no gene assigned.
- L-alanine [extracellular space] ⇌ L-alanine [periplasm]. L-alanine diffusion extracellular to periplasm, no gene assigned.
- L-alanine [periplasm] ⇌ L-alanine [cytosol]. Transport of Alanine via Pat4, periplasmatic, no gene assigned.
- L-alanine [periplasm] + H+ [periplasm] → L-alanine [cytosol] + H+ [cytosol]. L-alanine transport in via proton symport, periplasmatic, no gene assigned.
- Allantoin [extracellular space] ⇌ Allantoin [periplasm]. Allantoin diffusion extracellular to periplasm, no gene assigned.
- Allantoin [periplasm] + H+ [periplasm] ⇌ Allantoin [cytosol] + H+ [cytosol]. Allatoin transport in via proton symport, periplasmatic, no gene assigned.
- 4-Hydroxyalprazolam Glucuronide [extracellular space] ⇌ 4-Hydroxyalprazolam Glucuronide [periplasm]. 4-Hydroxyalprazolam Glucuronide diffusion extracellular to periplasm, no gene assigned.
- 4-Hydroxyalprazolam Glucuronide [periplasm] + H+ [periplasm] → 4-Hydroxyalprazolam Glucuronide [cytosol] + H+ [cytosol]. Glucuronate transport in via proton symport 4-Hydroxyalprazolam Glucuronide, periplasmatic, no gene assigned.
- 4-Hydroxyalprazolam [cytosol] → 4-Hydroxyalprazolam [periplasm]. beta-glucuronidase reaction product export 4-Hydroxyalprazolam, periplasmatic, no gene assigned.
- 4-Hydroxyalprazolam [extracellular space] ⇌ 4-Hydroxyalprazolam [periplasm]. 4-Hydroxyalprazolam diffusion extracellular to periplasm, no gene assigned.
- Alpha-Hydroxyalprazolam Glucuronide [extracellular space] ⇌ Alpha-Hydroxyalprazolam Glucuronide [periplasm]. Alpha-Hydroxyalprazolam Glucuronide diffusion extracellular to periplasm, no gene assigned.
- Alpha-Hydroxyalprazolam Glucuronide [periplasm] + H+ [periplasm] → Alpha-Hydroxyalprazolam Glucuronide [cytosol] + H+ [cytosol]. Glucuronate transport in via proton symport Alpha-Hydroxyalprazolam Glucuronide, periplasmatic, no gene assigned.
- Alpha-Hydroxyalprazolam [cytosol] → Alpha-Hydroxyalprazolam [periplasm]. beta-glucuronidase reaction product export Alpha-Hydroxyalprazolam, periplasmatic, no gene assigned.
- Alpha-Hydroxyalprazolam [extracellular space] ⇌ Alpha-Hydroxyalprazolam [periplasm]. Alpha-Hydroxyalprazolam diffusion extracellular to periplasm, no gene assigned.
- Desmethylalfentanil Glucuronide (AM14 Glucuronide) [extracellular space] ⇌ Desmethylalfentanil Glucuronide (AM14 Glucuronide) [periplasm]. Desmethylalfentanil Glucuronide (AM14 Glucuronide) diffusion extracellular to periplasm, no gene assigned.
- Desmethylalfentanil Glucuronide (AM14 Glucuronide) [periplasm] + H+ [periplasm] → Desmethylalfentanil Glucuronide (AM14 Glucuronide) [cytosol] + H+ [cytosol]. Glucuronate transport in via proton symport Desmethylalfentanil Glucuronide (AM14 Glucuronide), periplasmatic, no gene assigned.
- Desmethylalfentanil (AM14) [cytosol] → Desmethylalfentanil (AM14) [periplasm]. beta-glucuronidase reaction product export Desmethylalfentanil (AM14), periplasmatic, no gene assigned.
- Desmethylalfentanil (AM14) [extracellular space] ⇌ Desmethylalfentanil (AM14) [periplasm]. Desmethylalfentanil (AM14) diffusion extracellular to periplasm, no gene assigned.
- AM1c (cyclosporine) [cytosol] → AM1c (cyclosporine) [periplasm]. beta-glucuronidase reaction product export AM1c (cyclosporine), periplasmatic, no gene assigned.
- AM1c (cyclosporine) [extracellular space] ⇌ AM1c (cyclosporine) [periplasm]. AM1c (cyclosporine) diffusion extracellular to periplasm, no gene assigned.
- AM1c-glucuronide (cyclosporine) [extracellular space] ⇌ AM1c-glucuronide (cyclosporine) [periplasm]. AM1c-glucuronide (cyclosporine) diffusion extracellular to periplasm, no gene assigned.
- AM1c-glucuronide (cyclosporine) [periplasm] + H+ [periplasm] → AM1c-glucuronide (cyclosporine) [cytosol] + H+ [cytosol]. Glucuronate transport in via proton symport AM1c-glucuronide (cyclosporine), periplasmatic, no gene assigned.
- N-(4-Hydroxyphenyl)Propanamide Glucuronide (AM5 Glucuronide) [extracellular space] ⇌ N-(4-Hydroxyphenyl)Propanamide Glucuronide (AM5 Glucuronide) [periplasm]. N-(4-Hydroxyphenyl)Propanamide Glucuronide (AM5 Glucuronide) diffusion extracellular to periplasm, no gene assigned.
- N-(4-Hydroxyphenyl)Propanamide Glucuronide (AM5 Glucuronide) [periplasm] + H+ [periplasm] → N-(4-Hydroxyphenyl)Propanamide Glucuronide (AM5 Glucuronide) [cytosol] + H+ [cytosol]. Glucuronate transport in via proton symport N-(4-Hydroxyphenyl)Propanamide Glucuronide (AM5 Glucuronide), periplasmatic, no gene assigned.
- N-(4-Hydroxyphenyl)Propanamide (AM5) [cytosol] → N-(4-Hydroxyphenyl)Propanamide (AM5) [periplasm]. beta-glucuronidase reaction product export N-(4-Hydroxyphenyl)Propanamide (AM5), periplasmatic, no gene assigned.
- N-(4-Hydroxyphenyl)Propanamide (AM5) [extracellular space] ⇌ N-(4-Hydroxyphenyl)Propanamide (AM5) [periplasm]. N-(4-Hydroxyphenyl)Propanamide (AM5) diffusion extracellular to periplasm, no gene assigned.
- Desmethylnoralfentanil Glucuronide (AM6 Glucuronide) [extracellular space] ⇌ Desmethylnoralfentanil Glucuronide (AM6 Glucuronide) [periplasm]. Desmethylnoralfentanil Glucuronide (AM6 Glucuronide) diffusion extracellular to periplasm, no gene assigned.
- Desmethylnoralfentanil Glucuronide (AM6 Glucuronide) [periplasm] + H+ [periplasm] → Desmethylnoralfentanil Glucuronide (AM6 Glucuronide) [cytosol] + H+ [cytosol]. Glucuronate transport in via proton symport Desmethylnoralfentanil Glucuronide (AM6 Glucuronide), periplasmatic, no gene assigned.
- Desmethylnoralfentanil (AM6) [cytosol] → Desmethylnoralfentanil (AM6) [periplasm]. beta-glucuronidase reaction product export Desmethylnoralfentanil (AM6), periplasmatic, no gene assigned.
- Desmethylnoralfentanil (AM6) [extracellular space] ⇌ Desmethylnoralfentanil (AM6) [periplasm]. Desmethylnoralfentanil (AM6) diffusion extracellular to periplasm, no gene assigned.
- Carboxylamiodarone Glucuronide (M19) [extracellular space] ⇌ Carboxylamiodarone Glucuronide (M19) [periplasm]. Carboxylamiodarone Glucuronide (M19) diffusion extracellular to periplasm, no gene assigned.
- Carboxylamiodarone Glucuronide (M19) [periplasm] + H+ [periplasm] → Carboxylamiodarone Glucuronide (M19) [cytosol] + H+ [cytosol]. Glucuronate transport in via proton symport Carboxylamiodarone Glucuronide (M19), periplasmatic, no gene assigned.
- Carboxylamiodarone (M12) [cytosol] → Carboxylamiodarone (M12) [periplasm]. beta-glucuronidase reaction product export Carboxylamiodarone (M12), periplasmatic, no gene assigned.
- Carboxylamiodarone (M12) [extracellular space] ⇌ Carboxylamiodarone (M12) [periplasm]. Carboxylamiodarone (M12) diffusion extracellular to periplasm, no gene assigned.
- Amiodarone Glucuronide (M16) [extracellular space] ⇌ Amiodarone Glucuronide (M16) [periplasm]. Amiodarone Glucuronide (M16) diffusion extracellular to periplasm, no gene assigned.
- Amiodarone Glucuronide (M16) [periplasm] + H+ [periplasm] → Amiodarone Glucuronide (M16) [cytosol] + H+ [cytosol]. Glucuronate transport in via proton symport Amiodarone Glucuronide (M16), periplasmatic, no gene assigned.
- Amiodarone [cytosol] → Amiodarone [periplasm]. beta-glucuronidase reaction product export Amiodarone, periplasmatic, no gene assigned.
- Amiodarone [extracellular space] ⇌ Amiodarone [periplasm]. Amiodarone diffusion extracellular to periplasm, no gene assigned.
- Amantadine M6 Glucuronide [extracellular space] ⇌ Amantadine M6 Glucuronide [periplasm]. Amantadine M6 Glucuronide diffusion extracellular to periplasm, no gene assigned.
- Amantadine M6 Glucuronide [periplasm] + H+ [periplasm] → Amantadine M6 Glucuronide [cytosol] + H+ [cytosol]. Glucuronate transport in via proton symport Amantadine M6 Glucuronide, periplasmatic, no gene assigned.
- Oxidation Product Of M3 M6 [cytosol] → Oxidation Product Of M3 M6 [periplasm]. beta-glucuronidase reaction product export Oxidation Product Of M3 M6, periplasmatic, no gene assigned.
- Oxidation Product Of M3 M6 [extracellular space] ⇌ Oxidation Product Of M3 M6 [periplasm]. Oxidation Product Of M3 M6 diffusion extracellular to periplasm, no gene assigned.
- 4-Aminobenzoylglycine Glucuronide [extracellular space] ⇌ 4-Aminobenzoylglycine Glucuronide [periplasm]. 4-Aminobenzoylglycine Glucuronide diffusion extracellular to periplasm, no gene assigned.
- 4-Aminobenzoylglycine Glucuronide [periplasm] + H+ [periplasm] → 4-Aminobenzoylglycine Glucuronide [cytosol] + H+ [cytosol]. Glucuronate transport in via proton symport 4-Aminobenzoylglycine Glucuronide, periplasmatic, no gene assigned.
- 4-Aminobenzoylglycine [cytosol] → 4-Aminobenzoylglycine [periplasm]. beta-glucuronidase reaction product export 4-Aminobenzoylglycine, periplasmatic, no gene assigned.
- 4-Aminobenzoylglycine [extracellular space] ⇌ 4-Aminobenzoylglycine [periplasm]. 4-Aminobenzoylglycine diffusion extracellular to periplasm, no gene assigned.
- L-arabinose [extracellular space] ⇌ L-arabinose [periplasm]. L-arabinose diffusion extracellular to periplasm, no gene assigned.
- L-arabinose [periplasm] + ATP [cytosol] + H2O [cytosol] → ADP [cytosol] + L-arabinose [cytosol] + H+ [cytosol] + phosphate [cytosol]. L-arabinose transport via ABC system, periplasmatic (EC 3.6.3.17), no gene assigned.
- Arbutin [extracellular space] ⇌ Arbutin [periplasm]. Arbutin diffusion extracellular to periplasm, no gene assigned.
- Arbutin [periplasm] + Phosphoenolpyruvate [cytosol] → Arbutin 6-phosphate [cytosol] + Pyruvate [cytosol]. arbutin transport via PEP:Pyr PTS, periplasmatic, no gene assigned.
- L-arginine [extracellular space] ⇌ L-arginine [periplasm]. L-arginine diffusion extracellular to periplasm, no gene assigned.
- L-arginine [periplasm] + Ornithine [cytosol] ⇌ L-arginine [cytosol] + Ornithine [periplasm]. Y+Lat2 Utilized Transport, periplasmatic, no gene assigned.
- ATP [cytosol] + H2O [cytosol] + Ornithine [periplasm] → ADP [cytosol] + H+ [cytosol] + Ornithine [cytosol] + phosphate [cytosol]. ornithine transport via ABC system, periplasmatic (EC 3.6.3.21), no gene assigned.
- Ornithine [cytosol] + Putrescine [periplasm] ⇌ Ornithine [periplasm] + Putrescine [cytosol]. putrescine/ornithine antiporter, periplasmatic, no gene assigned.
- Ornithine [extracellular space] ⇌ Ornithine [periplasm]. Ornithine diffusion extracellular to periplasm, no gene assigned.
- Putrescine [cytosol] → Putrescine [periplasm]. putrescine excretion (cytosol to extracellular), periplasmatic, no gene assigned.
- ATP [cytosol] + H2O [cytosol] + Putrescine [periplasm] → ADP [cytosol] + H+ [cytosol] + phosphate [cytosol] + Putrescine [cytosol]. Putrescine-ABC transport, periplasmatic (EC 3.6.3.31), no gene assigned.
- H+ [periplasm] + Putrescine [periplasm] → H+ [cytosol] + Putrescine [cytosol]. putrescine transport in via proton symport, periplasmatic, no gene assigned.
- Putrescine [extracellular space] ⇌ Putrescine [periplasm]. Putrescine diffusion extracellular to periplasm, no gene assigned.
- L-asparagine [extracellular space] ⇌ L-asparagine [periplasm]. L-asparagine diffusion extracellular to periplasm, no gene assigned.
- L-asparagine [periplasm] + H+ [periplasm] ⇌ L-asparagine [cytosol] + H+ [cytosol]. L-asparagine reversible transport via proton symport, periplasmatic, no gene assigned.
- L-aspartate [extracellular space] ⇌ L-aspartate [periplasm]. L-aspartate diffusion extracellular to periplasm, no gene assigned.
- L-aspartate [periplasm] + ATP [cytosol] + H2O [cytosol] → ADP [cytosol] + L-aspartate [cytosol] + H+ [cytosol] + phosphate [cytosol]. L-aspartate transport via ABC system, periplasmatic (EC 3.6.3.21), no gene assigned.
- L-aspartate [periplasm] + 2 H+ [periplasm] → L-aspartate [cytosol] + 2 H+ [cytosol]. Aspartate transport via proton symport (2 H) irreversible, periplasmatic, no gene assigned.
- L-aspartate [periplasm] + 3 H+ [periplasm] → L-aspartate [cytosol] + 3 H+ [cytosol]. L-asparate transport via proton symport (3 H), periplasmatic, no gene assigned.
- atorvastatin-acid [cytosol] → atorvastatin-acid [periplasm]. beta-glucuronidase reaction product export atorvastatin-acid, periplasmatic, no gene assigned.
- atorvastatin-acid [extracellular space] ⇌ atorvastatin-acid [periplasm]. atorvastatin-acid diffusion extracellular to periplasm, no gene assigned.
- atorvastatin-acyl-glucuronide / G2 [extracellular space] ⇌ atorvastatin-acyl-glucuronide / G2 [periplasm]. atorvastatin-acyl-glucuronide / G2 diffusion extracellular to periplasm, no gene assigned.
- atorvastatin-acyl-glucuronide / G2 [periplasm] + H+ [periplasm] → atorvastatin-acyl-glucuronide / G2 [cytosol] + H+ [cytosol]. Glucuronate transport in via proton symport atorvastatin-acyl-glucuronide / G2, periplasmatic, no gene assigned.
- atorvastatin-ether-glucuronide -G1 [extracellular space] ⇌ atorvastatin-ether-glucuronide -G1 [periplasm]. atorvastatin-ether-glucuronide -G1 diffusion extracellular to periplasm, no gene assigned.
- atorvastatin-ether-glucuronide -G1 [periplasm] + H+ [periplasm] → atorvastatin-ether-glucuronide -G1 [cytosol] + H+ [cytosol]. Glucuronate transport in via proton symport atorvastatin-ether-glucuronide -G1, periplasmatic, no gene assigned.
- atorvastatin-lactone-ether-glucuronide / G3 [extracellular space] ⇌ atorvastatin-lactone-ether-glucuronide / G3 [periplasm]. atorvastatin-lactone-ether-glucuronide / G3 diffusion extracellular to periplasm, no gene assigned.
- atorvastatin-lactone-ether-glucuronide / G3 [periplasm] + H+ [periplasm] → atorvastatin-lactone-ether-glucuronide / G3 [cytosol] + H+ [cytosol]. Glucuronate transport in via proton symport atorvastatin-lactone-ether-glucuronide / G3, periplasmatic, no gene assigned.
- atorvastatin-lactone [cytosol] → atorvastatin-lactone [periplasm]. beta-glucuronidase reaction product export atorvastatin-lactone, periplasmatic, no gene assigned.
- atorvastatin-lactone [extracellular space] ⇌ atorvastatin-lactone [periplasm]. atorvastatin-lactone diffusion extracellular to periplasm, no gene assigned.
- Bis-(P-Hydroxy-Phenyl)-Pyridyl-2-Methane Glucuronide [extracellular space] ⇌ Bis-(P-Hydroxy-Phenyl)-Pyridyl-2-Methane Glucuronide [periplasm]. Bis-(P-Hydroxy-Phenyl)-Pyridyl-2-Methane Glucuronide diffusion extracellular to periplasm, no gene assigned.
- Bis-(P-Hydroxy-Phenyl)-Pyridyl-2-Methane Glucuronide [periplasm] + H+ [periplasm] → Bis-(P-Hydroxy-Phenyl)-Pyridyl-2-Methane Glucuronide [cytosol] + H+ [cytosol]. Glucuronate transport in via proton symport Bis-(P-Hydroxy-Phenyl)-Pyridyl-2-Methane Glucuronide, periplasmatic, no gene assigned.
- (Bis-(P-Hydroxyphenyl)-Pyridyl-2-Methane [cytosol] → (Bis-(P-Hydroxyphenyl)-Pyridyl-2-Methane [periplasm]. beta-glucuronidase reaction product export (Bis-(P-Hydroxyphenyl)-Pyridyl-2-Methane, periplasmatic, no gene assigned.
- (Bis-(P-Hydroxyphenyl)-Pyridyl-2-Methane [extracellular space] ⇌ (Bis-(P-Hydroxyphenyl)-Pyridyl-2-Methane [periplasm]. (Bis-(P-Hydroxyphenyl)-Pyridyl-2-Methane diffusion extracellular to periplasm, no gene assigned.
- BILR 355 [cytosol] → BILR 355 [periplasm]. beta-glucuronidase reaction product export BILR 355, periplasmatic, no gene assigned.
- BILR 355 [extracellular space] ⇌ BILR 355 [periplasm]. BILR 355 diffusion extracellular to periplasm, no gene assigned.
- BILR M10 [extracellular space] ⇌ BILR M10 [periplasm]. BILR M10 diffusion extracellular to periplasm, no gene assigned.
- BILR M10 [periplasm] + H+ [periplasm] → BILR M10 [cytosol] + H+ [cytosol]. Glucuronate transport in via proton symport BILR M10, periplasmatic, no gene assigned.
- BILR M12 [extracellular space] ⇌ BILR M12 [periplasm]. BILR M12 diffusion extracellular to periplasm, no gene assigned.
- BILR M12 [periplasm] + H+ [periplasm] → BILR M12 [cytosol] + H+ [cytosol]. Glucuronate transport in via proton symport BILR M12, periplasmatic, no gene assigned.
- BILR M14 [cytosol] → BILR M14 [periplasm]. beta-glucuronidase reaction product export BILR M14, periplasmatic, no gene assigned.
- BILR M14 [extracellular space] ⇌ BILR M14 [periplasm]. BILR M14 diffusion extracellular to periplasm, no gene assigned.
- BILR M15 [extracellular space] ⇌ BILR M15 [periplasm]. BILR M15 diffusion extracellular to periplasm, no gene assigned.
- BILR M15 [periplasm] + H+ [periplasm] → BILR M15 [cytosol] + H+ [cytosol]. Glucuronate transport in via proton symport BILR M15, periplasmatic, no gene assigned.
- BILR M16 [extracellular space] ⇌ BILR M16 [periplasm]. BILR M16 diffusion extracellular to periplasm, no gene assigned.
- BILR M16 [periplasm] + H+ [periplasm] → BILR M16 [cytosol] + H+ [cytosol]. Glucuronate transport in via proton symport BILR M16, periplasmatic, no gene assigned.
- BILR M7 [cytosol] → BILR M7 [periplasm]. beta-glucuronidase reaction product export BILR M7, periplasmatic, no gene assigned.
- BILR M7 [extracellular space] ⇌ BILR M7 [periplasm]. BILR M7 diffusion extracellular to periplasm, no gene assigned.
- Bosentan Glucuronide [extracellular space] ⇌ Bosentan Glucuronide [periplasm]. Bosentan Glucuronide diffusion extracellular to periplasm, no gene assigned.
- Bosentan Glucuronide [periplasm] + H+ [periplasm] → Bosentan Glucuronide [cytosol] + H+ [cytosol]. Glucuronate transport in via proton symport Bosentan Glucuronide, periplasmatic, no gene assigned.
- Bosentan [cytosol] → Bosentan [periplasm]. beta-glucuronidase reaction product export Bosentan, periplasmatic, no gene assigned.
- Bosentan [extracellular space] ⇌ Bosentan [periplasm]. Bosentan diffusion extracellular to periplasm, no gene assigned.
- Biotin [extracellular space] ⇌ Biotin [periplasm]. Biotin diffusion extracellular to periplasm, no gene assigned.
- Biotin [periplasm] ⇌ Biotin [cytosol]. Biotin uptake via permease (reversible), periplasmatic, no gene assigned.
- butanesulfonate [extracellular space] ⇌ butanesulfonate [periplasm]. butanesulfonate diffusion extracellular to periplasm, no gene assigned.
- ATP [cytosol] + butanesulfonate [periplasm] + H2O [cytosol] → ADP [cytosol] + butanesulfonate [cytosol] + H+ [cytosol] + phosphate [cytosol]. butanesulfonate transport via ABC system, periplasmatic, no gene assigned.
- Butyrate [extracellular space] ⇌ Butyrate [periplasm]. butyrate diffusion extracellular to periplasm, no gene assigned.
- Butyrate [periplasm] + H+ [periplasm] ⇌ Butyrate [cytosol] + H+ [cytosol]. Butyrate Transport via Proton Symport, Reversible, periplasmatic, no gene assigned.
- Benzoic Acid Glucuronide [extracellular space] ⇌ Benzoic Acid Glucuronide [periplasm]. Benzoic Acid Glucuronide diffusion extracellular to periplasm, no gene assigned.
- Benzoic Acid Glucuronide [periplasm] + H+ [periplasm] → Benzoic Acid Glucuronide [cytosol] + H+ [cytosol]. Glucuronate transport in via proton symport Benzoic Acid Glucuronide, periplasmatic, no gene assigned.
- benzoate [cytosol] → benzoate [periplasm]. beta-glucuronidase reaction product export Benzoate, periplasmatic, no gene assigned.
- benzoate [extracellular space] ⇌ benzoate [periplasm]. benzoate diffusion extracellular to periplasm, no gene assigned.
- chenodeoxycholate [extracellular space] ⇌ chenodeoxycholate [periplasm]. chenodeoxycholate diffusion extracellular to periplasm, no gene assigned.
- chenodeoxycholate [periplasm] + H+ [periplasm] ⇌ chenodeoxycholate [cytosol] + H+ [cytosol]. Bile acid transport, chenodeoxycholate, periplasmatic, no gene assigned.
- calcium(2+) [extracellular space] ⇌ calcium(2+) [periplasm]. calcium(2+) diffusion extracellular to periplasm (EC 3.6.3.8), no gene assigned.
- calcium(2+) [periplasm] + H+ [cytosol] → calcium(2+) [cytosol] + H+ [periplasm]. Calcium transport via proton antiport, irreversible, periplasmatic, no gene assigned.
- S-carboxy ibuprofen glucuronide [extracellular space] ⇌ S-carboxy ibuprofen glucuronide [periplasm]. S-carboxy ibuprofen glucuronide diffusion extracellular to periplasm, no gene assigned.
- S-carboxy ibuprofen glucuronide [periplasm] + H+ [periplasm] → S-carboxy ibuprofen glucuronide [cytosol] + H+ [cytosol]. Glucuronate transport in via proton symport (in),S-carboxy ibuprofen glucuronide, periplasmatic, no gene assigned.
- S-carboxy ibuprofen [cytosol] → S-carboxy ibuprofen [periplasm]. beta-glucuronidase reaction product export,S-carboxy ibuprofen, periplasmatic, no gene assigned.
- S-carboxy ibuprofen [extracellular space] ⇌ S-carboxy ibuprofen [periplasm]. S-carboxy ibuprofen diffusion extracellular to periplasm, no gene assigned.
- Cob(I)alamin [extracellular space] ⇌ Cob(I)alamin [periplasm]. Cob(I)alamin diffusion extracellular to periplasm, no gene assigned.
- ATP [cytosol] + Cob(I)alamin [periplasm] + H2O [cytosol] → ADP [cytosol] + Cob(I)alamin [cytosol] + H+ [cytosol] + phosphate [cytosol]. Cob(1)alamin transport via ABC system, periplasmatic (EC 3.6.3.33), no gene assigned.
- Cob(I)alamin [cytosol] → Cob(I)alamin [periplasm]. Cobalamin secretion, periplasmatic, no gene assigned.
- Cob(II)alamin [extracellular space] ⇌ Cob(II)alamin [periplasm]. Cob(II)alamin diffusion extracellular to periplasm, no gene assigned.
- ATP [cytosol] + Cob(II)alamin [periplasm] + H2O [cytosol] → ADP [cytosol] + Cob(II)alamin [cytosol] + H+ [cytosol] + phosphate [cytosol]. Cob(II)alamin transport via ABC system, periplasmatic, no gene assigned.
- Carbamazepine Glucuronide [extracellular space] ⇌ Carbamazepine Glucuronide [periplasm]. Carbamazepine Glucuronide diffusion extracellular to periplasm, no gene assigned.
- Carbamazepine Glucuronide [periplasm] + H+ [periplasm] → Carbamazepine Glucuronide [cytosol] + H+ [cytosol]. Glucuronate transport in via proton symport Carbamazepine Glucuronide, periplasmatic, no gene assigned.
- Carbamazepine [cytosol] → Carbamazepine [periplasm]. beta-glucuronidase reaction product export Carbamazepine, periplasmatic, no gene assigned.
- Carbamazepine [extracellular space] ⇌ Carbamazepine [periplasm]. Carbamazepine diffusion extracellular to periplasm, no gene assigned.
- ATP [cytosol] + Cadmium [cytosol] + H2O [cytosol] → ADP [cytosol] + Cadmium [periplasm] + H+ [cytosol] + phosphate [cytosol]. cadmium transport out via ABC system, periplasmatic, no gene assigned.
- Cadmium [extracellular space] ⇌ Cadmium [periplasm]. Cadmium diffusion extracellular to periplasm, no gene assigned.
- CD6168 Glucuronide [extracellular space] ⇌ CD6168 Glucuronide [periplasm]. CD6168 Glucuronide diffusion extracellular to periplasm, no gene assigned.
- CD6168 Glucuronide [periplasm] + H+ [periplasm] → CD6168 Glucuronide [cytosol] + H+ [cytosol]. Glucuronate transport in via proton symport CD6168 Glucuronide, periplasmatic, no gene assigned.
- CD6168 [cytosol] → CD6168 [periplasm]. beta-glucuronidase reaction product export CD6168, periplasmatic, no gene assigned.
- CD6168 [extracellular space] ⇌ CD6168 [periplasm]. CD6168 diffusion extracellular to periplasm, no gene assigned.
- L-cysteinylglycine [extracellular space] ⇌ L-cysteinylglycine [periplasm]. L-cysteinylglycine diffusion extracellular to periplasm, no gene assigned.
- ATP [cytosol] + L-cysteinylglycine [periplasm] + H2O [cytosol] → ADP [cytosol] + L-cysteinylglycine [cytosol] + H+ [cytosol] + phosphate [cytosol]. L-cysteinylglycine transport via ABC system, periplasmatic, no gene assigned.
- Chloramphenicol 3-Glucuronide [extracellular space] ⇌ Chloramphenicol 3-Glucuronide [periplasm]. Chloramphenicol 3-Glucuronide diffusion extracellular to periplasm, no gene assigned.
- Chloramphenicol 3-Glucuronide [periplasm] + H+ [periplasm] → Chloramphenicol 3-Glucuronide [cytosol] + H+ [cytosol]. Glucuronate transport in via proton symport Chloramphenicol 3-Glucuronide, periplasmatic, no gene assigned.
- Chloramphenicol [cytosol] → Chloramphenicol [periplasm]. beta-glucuronidase reaction product export Chloramphenicol, periplasmatic, no gene assigned.
- Chloramphenicol [extracellular space] ⇌ Chloramphenicol [periplasm]. Chloramphenicol diffusion extracellular to periplasm, no gene assigned.
- Cholate [extracellular space] ⇌ Cholate [periplasm]. Cholate diffusion extracellular to periplasm, no gene assigned.
- Cholate [periplasm] + H+ [periplasm] ⇌ Cholate [cytosol] + H+ [cytosol]. Bile acid transport, cholate, periplasmatic, no gene assigned.
- Choline [extracellular space] ⇌ Choline [periplasm]. Choline diffusion extracellular to periplasm, no gene assigned.
- Choline [periplasm] + H+ [periplasm] ⇌ Choline [cytosol] + H+ [cytosol]. choline transport via proton symport, reversible, periplasmatic, no gene assigned.
- Citrate [extracellular space] ⇌ Citrate [periplasm]. Citrate diffusion extracellular to periplasm, no gene assigned.
- Citrate [periplasm] + Succinate [cytosol] ⇌ Citrate [cytosol] + Succinate [periplasm]. Citrate transport via succinate antiport, periplasmatic, no gene assigned.
- 2 H+ [periplasm] + Succinate [periplasm] → 2 H+ [cytosol] + Succinate [cytosol]. succinate transport via proton symport (2 H), periplasmatic, no gene assigned.
- Succinate [cytosol] ⇌ Succinate [periplasm]. Succinate transport via diffusion, periplasmatic, no gene assigned.
- 3 H+ [periplasm] + Succinate [periplasm] → 3 H+ [cytosol] + Succinate [cytosol]. Succintate transport via proton symport (3 H), periplasmatic, no gene assigned.
- Succinate [extracellular space] ⇌ Succinate [periplasm]. Succinate diffusion extracellular to periplasm, no gene assigned.
- ATP [cytosol] + 2 Citrate [periplasm] + Fe3+ [periplasm] + H2O [cytosol] → ADP [cytosol] + 2 Citrate [cytosol] + Fe3+ [cytosol] + H+ [cytosol] + phosphate [cytosol]. iron (III) dicitrate transport via ABC system, periplasmatic, no gene assigned.
- Carboxycelecoxib Glucuronide [extracellular space] ⇌ Carboxycelecoxib Glucuronide [periplasm]. Carboxycelecoxib Glucuronide diffusion extracellular to periplasm, no gene assigned.
- Carboxycelecoxib Glucuronide [periplasm] + H+ [periplasm] → Carboxycelecoxib Glucuronide [cytosol] + H+ [cytosol]. Glucuronate transport in via proton symport Carboxycelecoxib Glucuronide, periplasmatic, no gene assigned.
- Carboxycelecoxib [cytosol] → Carboxycelecoxib [periplasm]. beta-glucuronidase reaction product export Carboxycelecoxib, periplasmatic, no gene assigned.
- Carboxycelecoxib [extracellular space] ⇌ Carboxycelecoxib [periplasm]. Carboxycelecoxib diffusion extracellular to periplasm, no gene assigned.
- Celecoxib Glucuronide [extracellular space] ⇌ Celecoxib Glucuronide [periplasm]. Celecoxib Glucuronide diffusion extracellular to periplasm, no gene assigned.
- Celecoxib Glucuronide [periplasm] + H+ [periplasm] → Celecoxib Glucuronide [cytosol] + H+ [cytosol]. Glucuronate transport in via proton symport Celecoxib Glucuronide, periplasmatic, no gene assigned.
- Celecoxib [cytosol] → Celecoxib [periplasm]. beta-glucuronidase reaction product export Celecoxib, periplasmatic, no gene assigned.
- Celecoxib [extracellular space] ⇌ Celecoxib [periplasm]. Celecoxib diffusion extracellular to periplasm, no gene assigned.
- Clopidogrel Carboxylic Acid [cytosol] → Clopidogrel Carboxylic Acid [periplasm]. beta-glucuronidase reaction product export Clopidogrel Carboxylic Acid, periplasmatic, no gene assigned.
- Clopidogrel Carboxylic Acid [extracellular space] ⇌ Clopidogrel Carboxylic Acid [periplasm]. Clopidogrel Carboxylic Acid diffusion extracellular to periplasm, no gene assigned.
- Clopidogrel Acyl-Beta-D-Glucuronide [extracellular space] ⇌ Clopidogrel Acyl-Beta-D-Glucuronide [periplasm]. Clopidogrel Acyl-Beta-D-Glucuronide diffusion extracellular to periplasm, no gene assigned.
- Clopidogrel Acyl-Beta-D-Glucuronide [periplasm] + H+ [periplasm] → Clopidogrel Acyl-Beta-D-Glucuronide [cytosol] + H+ [cytosol]. Glucuronate transport in via proton symport Clopidogrel Acyl-Beta-D-Glucuronide, periplasmatic, no gene assigned.
- Chloride [extracellular space] ⇌ Chloride [periplasm]. Chloride diffusion extracellular to periplasm, no gene assigned.
- Chloride [periplasm] ⇌ Chloride [cytosol]. Major Facilitator(MFS) TCDB:2.A.1.14.6, periplasmatic, no gene assigned.
- CO2 [extracellular space] ⇌ CO2 [periplasm]. carbon dioxide diffusion extracellular to periplasm, no gene assigned.
- CO2 [periplasm] ⇌ CO2 [cytosol]. CO2 Transporter via Diffusion, periplasmatic, no gene assigned.
- Co2+ [extracellular space] ⇌ Co2+ [periplasm]. Co2+ diffusion extracellular to periplasm, no gene assigned.
- Co2+ [cytosol] ⇌ Co2+ [periplasm]. cobalt transport in/out via permease (no H+), periplasmatic, no gene assigned.
- L-Carnitine [extracellular space] ⇌ L-Carnitine [periplasm]. L-Carnitine diffusion extracellular to periplasm, no gene assigned.
- L-Carnitine [periplasm] + gamma-butyrobetaine [cytosol] ⇌ L-Carnitine [cytosol] + gamma-butyrobetaine [periplasm]. Carnitine/butyrobetaine antiporter, periplasmatic, no gene assigned.
- gamma-butyrobetaine [extracellular space] ⇌ gamma-butyrobetaine [periplasm]. gamma-butyrobetaine diffusion extracellular to periplasm, no gene assigned.
- cerivastatin-M1 [cytosol] → cerivastatin-M1 [periplasm]. beta-glucuronidase reaction product export cerivastatin-M1, periplasmatic, no gene assigned.
- cerivastatin-M1 [extracellular space] ⇌ cerivastatin-M1 [periplasm]. cerivastatin-M1 diffusion extracellular to periplasm, no gene assigned.
- cerivastatin-M23 [cytosol] → cerivastatin-M23 [periplasm]. beta-glucuronidase reaction product export cerivastatin-M23, periplasmatic, no gene assigned.
- cerivastatin-M23 [extracellular space] ⇌ cerivastatin-M23 [periplasm]. cerivastatin-M23 diffusion extracellular to periplasm, no gene assigned.
- cytosine [extracellular space] ⇌ cytosine [periplasm]. cytosine diffusion extracellular to periplasm, no gene assigned.
- cytosine [periplasm] + H+ [periplasm] → cytosine [cytosol] + H+ [cytosol]. cytosine transport in via proton symport, periplasmatic, no gene assigned.
- crotonobetaine [extracellular space] ⇌ crotonobetaine [periplasm]. crotonobetaine diffusion extracellular to periplasm, no gene assigned.
- crotonobetaine [cytosol] → crotonobetaine [periplasm]. Crotonobetaine transport, periplasmatic, no gene assigned.
- Cu2+ [extracellular space] ⇌ Cu2+ [periplasm]. Cu2+ diffusion extracellular to periplasm, no gene assigned.